E_rectale_ATCC33656 (cumbof/muODE): FOLATE-SYN-GS1
Organism: an organism or community that the file does not name
11 reactions and 5 genes.

1. 10-Formyltetrahydrofolate:L-glutamate ligase (ADP-forming) (rxn01210_c0), EC 6.3.2.12
   ATP + L-Glutamate + 10-Formyltetrahydrofolate → Phosphate + H+ + ADP + 10-Formyl-THF-L-glutamate  (cytosol)
   Genes: NC_012781_1_2108
   MetaNetX MNXR107108

2. thiamin monophosphate phosphohydrolase (rxn01539_c0), EC 3.1.3.100
   H2O + Thiamine phosphate → Phosphate + Thiamin  (cytosol)
   Genes: NC_012781_1_2069
   KEGG R02135; MetaNetX MNXR104823

3. 2-amino-4-hydroxy-6-hydroxymethyl-7,8-dihydropteridine:4-aminobenzoate 2-amino-4-hydroxydihydropteridine-6-methenyltransferase (rxn02200_c0), EC 2.5.1.15
   ABEE + 6-hydroxymethyl dihydropterin → H2O + Dihydropteroate  (cytosol)
   MetaNetX MNXR107926

4. 7,8-dihydropteroate:L-glutamate ligase (ADP-forming) (rxn01603_c0), EC 6.3.2.12
   ATP + L-Glutamate + Dihydropteroate → Phosphate + H+ + ADP + Dihydrofolate  (cytosol)
   Genes: NC_012781_1_2108
   MetaNetX MNXR97403

5. 5,6,7,8-Tetrahydrofolate:NAD+ oxidoreductase (rxn00684_c0), EC 1.5.1.3
   NAD + Tetrahydrofolate ⇌ H+ + NADH + Dihydrofolate  (cytosol)
   Genes: NC_012781_1_1083 or NC_012781_1_1241 or NC_012781_1_2593
   KEGG R00936; MetaNetX MNXR97402

6. 5,6,7,8-Tetrahydrofolate:NADP+ oxidoreductase (rxn00686_c0), EC 1.5.1.3
   NADP + Tetrahydrofolate ⇌ H+ + NADPH + Dihydrofolate  (cytosol)
   Genes: NC_012781_1_1083 or NC_012781_1_1241 or NC_012781_1_2593
   KEGG R00939; MetaNetX MNXR97401

7. Dihydrofolate:NAD+ oxidoreductase (rxn01601_c0), EC 1.5.1.3
   NAD + Dihydrofolate ⇌ H+ + NADH + Folate  (cytosol)
   Genes: NC_012781_1_1083 or NC_012781_1_1241 or NC_012781_1_2593
   KEGG R02235; MetaNetX MNXR97399

8. Dihydrofolate:NADP+ oxidoreductase (rxn01602_c0), EC 1.5.1.3
   H+ + NADPH + Folate → NADP + Dihydrofolate  (cytosol)
   Genes: NC_012781_1_1083 or NC_012781_1_1241 or NC_012781_1_2593
   KEGG R02236; MetaNetX MNXR97400

9. 5,6,7,8-tetrahydrofolate:NADP+ oxidoreductase (rxn12649_c0), EC 1.5.1.3
   2 H+ + 2 NADPH + Folate → 2 NADP + Tetrahydrofolate  (cytosol)
   Genes: NC_012781_1_1083 or NC_012781_1_1241 or NC_012781_1_2593
   KEGG R00940; MetaNetX MNXR104810

10. 5,6,7,8-Tetrahydrofolate:NAD+ oxidoreductase (rxn14120_c0), EC 1.5.1.3
   2 H+ + 2 NADH + Folate → 2 NAD + Tetrahydrofolate  (cytosol)
   Genes: NC_012781_1_1083 or NC_012781_1_1241 or NC_012781_1_2593
   KEGG R00937; MetaNetX MNXR104809

11. 2-amino-4-hydroxy-6-hydroxymethyl-7,8-dihydropteridine-diphosphate:4-aminobenzoate 2-amino-4-hydroxydihydropteridine-6-methenyltransferase (rxn02201_c0), EC 2.5.1.15
   ABEE + 2-Amino-4-hydroxy-6-hydroxymethyl-7-8-dihydropteridinediphosphate → PPi + H+ + Dihydropteroate  (cytosol)
   MetaNetX MNXR97439

Genes: NC_012781_1_1083, NC_012781_1_1241, NC_012781_1_2593, NC_012781_1_2108, NC_012781_1_2069